One subsystem of model_rs_dm (Subasree514/Flux_Simulations), a genome-scale metabolic model of an organism or community that the file does not name: 4 reactions.

reaction | equation | compartment | EC | gene rule | PMID
FERREDOXIN--NITRITE-REDUCTASE-RXN:Ferredoxin--nitrite reductase | Nitrite + 8 H+ + 6 Reduced_ferredoxins → NH3 + 6 Oxidized_ferredoxins + 2 H2O | plastid | 1.7.7.1 | - | -
GLUTAMINESYN-RXN:Glutamate--ammonia ligase | NH3 + ATP + L-Glutamate → ADP + L-Glutamine + H+ + Pi | cytoplasm | 6.3.1.2 | - | -
GLUTAMINESYN-RXN:Glutamate--ammonia ligase | NH3 + ATP + L-Glutamate → ADP + L-Glutamine + H+ + Pi | mitochondrion | 6.3.1.2 | - | -
GLUTAMINESYN-RXN:Glutamate--ammonia ligase | NH3 + ATP + L-Glutamate → ADP + L-Glutamine + H+ + Pi | plastid | 6.3.1.2 | - | -

Subsystem: nitrate reduction VI (assimilatory)